Ascorbate and aldarate metabolism in an organism or community that the file does not name
Subsystem of Model Exported from COBRA Toolbox (duartetorreserick/Genome-scale_metabolic_reconstruction), a genome-scale metabolic model of an organism or community that the file does not name. It holds 5 reactions and 44 genes.
The model file names no subsystems; reactions are grouped by the subsystem or pathway that their identifiers have in BiGG, VMH, KEGG or MetaCyc, so a group may be only a fragment of its pathway.

reaction | equation | compartment | EC | gene rule | PMID
RXN-7772: GDPmannose 3,5-epimerase | GDP-beta-L-gulose <=> GDP-beta-L-galactose | cytosol | - | G_PHVUL.007G187300 [PHVUL.007G187300] or G_PHVUL.006G101600 [PHVUL.006G101600] | -
RXN-3541: AA oxidase | 4 H+ + oxygen + 4 L-ascorbate => 2 H2O + 4 monodehydroascorbate radical | cytosol | 1.10.3.3 | G_PHVUL.003G217800 [PHVUL.003G217800] or G_PHVUL.003G247800 [PHVUL.003G247800] or G_PHVUL.003G247700 [PHVUL.003G247700] or G_PHVUL.003G080100 [PHVUL.003G080100] or G_PHVUL.009G021000 [PHVUL.009G021000] or G_PHVUL.005G008000 [PHVUL.005G008000] or G_PHVUL.011G143000 [PHVUL.011G143000] or G_PHVUL.008G134900 [PHVUL.008G134900] or G_PHVUL.008G206900 [PHVUL.008G206900] or G_PHVUL.001G269100 [PHVUL.001G269100] or G_PHVUL.001G269301 [PHVUL.001G269301] or G_PHVUL.001G269200 [PHVUL.001G269200] or G_PHVUL.006G156400 [PHVUL.006G156400] or G_PHVUL.006G011600 [PHVUL.006G011600] or G_PHVUL.006G011700 [PHVUL.006G011700] or G_PHVUL.002G262200 [PHVUL.002G262200] or G_PHVUL.002G101800 [PHVUL.002G101800] or G_PHVUL.002G101700 [PHVUL.002G101700] | -
_1.6.5.4-RXN: 1.6.5.4-RXN | NADH + 2 monodehydroascorbate radical <=> H+ + NAD+ + 2 L-ascorbate | cytosol | 1.6.5.4 | G_PHVUL.010G058600 [PHVUL.010G058600] or G_PHVUL.003G070700 [PHVUL.003G070700] or G_PHVUL.009G012800 [PHVUL.009G012800] or G_PHVUL.005G090900 [PHVUL.005G090900] or G_PHVUL.011G141400 [PHVUL.011G141400] or G_PHVUL.008G155600 [PHVUL.008G155600] or G_PHVUL.008G044000 [PHVUL.008G044000] or G_PHVUL.008G080900 [PHVUL.008G080900] or G_PHVUL.008G053300 [PHVUL.008G053300] or G_PHVUL.007G230300 [PHVUL.007G230300] or G_PHVUL.001G002100 [PHVUL.001G002100] or G_PHVUL.001G179600 [PHVUL.001G179600] or G_PHVUL.001G010800 [PHVUL.001G010800] or G_PHVUL.006G196500 [PHVUL.006G196500] or G_PHVUL.002G292800 [PHVUL.002G292800] or G_PHVUL.002G068200 [PHVUL.002G068200] or G_PHVUL.002G068100 [PHVUL.002G068100] or G_PHVUL.002G068114 [PHVUL.002G068114] or G_PHVUL.002G167100 [PHVUL.002G167100] | -
RXN-12876 | 2 an oxidized c-type cytochrome + L-ascorbate => H+ + 2 a reduced c-type cytochrome + L-dehydro-ascorbate | cytosol | - | - | -
_1.8.5.1-RXN: 1.8.5.1-RXN | L-dehydro-ascorbate + 2 glutathione => H+ + L-ascorbate + glutathione disulfide | cytosol | 1.8.5.1 | G_PHVUL.010G153500 [PHVUL.010G153500] or G_PHVUL.009G078100 [PHVUL.009G078100] or G_PHVUL.008G221800 [PHVUL.008G221800] or G_PHVUL.007G009800 [PHVUL.007G009800] or G_PHVUL.001G230400 [PHVUL.001G230400] | -